agita_genomic (mishakula-group/Dechloromonas_agitata_GSM): stearate biosynthesis II (bacteria and plants)
Organism: an organism or community that the file does not name
77 reactions and 16 genes.

- ATP-c0 + CoA-c0 + Butyrate → PPi-c0 + H+-c0 + AMP-c0 + Butyryl-CoA-c0 in the cytosol. Butanoate:CoA ligase (AMP-forming) (EC 6.2.1.3), encoded by NZ_KI912532_1_2278586_2280244 or NZ_KI912532_1_615450_613840. KEGG R01176; MetaNetX MNXR106852.
- ATP-c0 + CoA-c0 + Fatty acid (Iso-C16-c0 ⇌ PPi-c0 + H+-c0 + AMP-c0 + Iso-C16:1 CoA in the cytosol. fatty-acid--CoA ligase (Iso-C16:1) (EC 6.2.1.3), encoded by NZ_KI912532_1_2278586_2280244 or NZ_KI912532_1_615450_613840.
- ATP-c0 + CoA-c0 + Fatty acid (Anteiso-C17-c0 ⇌ PPi-c0 + H+-c0 + AMP-c0 + Anteiso-C17:1 CoA in the cytosol. fatty-acid--CoA ligase (anteiso-C17:1) (EC 6.2.1.3), encoded by NZ_KI912532_1_2278586_2280244 or NZ_KI912532_1_615450_613840.
- ATP-c0 + CoA-c0 + Fatty acid (Iso-C17-c0 ⇌ PPi-c0 + H+-c0 + AMP-c0 + Iso-C17:1 CoA in the cytosol. fatty-acid--CoA ligase (Iso-C17:1) (EC 6.2.1.3), encoded by NZ_KI912532_1_2278586_2280244 or NZ_KI912532_1_615450_613840.
- H+-c0 + NADH-c0 + But-2-enoyl-[acyl-carrier protein]-c0 → NAD-c0 + Butyryl-ACP in the cytosol. Butyryl-[acyl-carrier protein]:malonyl-CoA C-acyltransferase(decarboxylating, oxoacyl- and enoyl-reducing) (EC 1.3.1.9), encoded by NZ_KI912532_1_1936474_1935722 or NZ_KI912532_1_2278586_2280244 or NZ_KI912532_1_2784610_2785392 or NZ_KI912532_1_3248902_3250452 or NZ_KI912532_1_615450_613840. KEGG R04429; MetaNetX MNXR108883.
- H+-c0 + Butyryl-ACP + Malonyl-acyl-carrierprotein--c0 → CO2-c0 + 3-Oxohexanoyl-[acp]-c0 + ACP-c0 in the cytosol. butyryl-[acyl-carrier protein]:malonyl-[acyl-carrier-protein] C-acyltransferase (decarboxylating) (EC 2.3.1.179, 2.3.1.41), encoded by NZ_KI912532_1_2278586_2280244 or NZ_KI912532_1_2698540_2699496 or NZ_KI912532_1_2701574_2702806 or NZ_KI912532_1_3248902_3250452 or NZ_KI912532_1_615450_613840 or NZ_KI912532_1_937636_936392. KEGG R04952; MetaNetX MNXR109245.
- NADP-c0 + D-3-Hydroxyhexanoyl-[acp]-c0 ⇌ H+-c0 + NADPH-c0 + 3-Oxohexanoyl-[acp]-c0 in the cytosol. (3R)-3-Hydroxyhexanoyl-[acyl-carrier-protein]:NADP+ oxidoreductase (EC 1.1.1.100), encoded by NZ_KI912532_1_1567951_1567211 or NZ_KI912532_1_2278586_2280244 or NZ_KI912532_1_2700445_2701182 or NZ_KI912532_1_3248902_3250452 or NZ_KI912532_1_615450_613840. KEGG R04953; MetaNetX MNXR94952.
- H+-c0 + NADH-c0 + (2E)-Tetradecenoyl-[acp]-c0 → NAD-c0 + Myristoyl-ACP in the cytosol. Tetradecanoyl-[acyl-carrier protein]:malonyl-CoA C-acyltransferase(decarboxylating, oxoacyl- and enoyl-reducing) (EC 1.3.1.9), encoded by NZ_KI912532_1_1936474_1935722 or NZ_KI912532_1_2278586_2280244 or NZ_KI912532_1_2784610_2785392 or NZ_KI912532_1_3248902_3250452 or NZ_KI912532_1_615450_613840. KEGG R04966; MetaNetX MNXR109255.
- H+-c0 + Myristoyl-ACP + Malonyl-acyl-carrierprotein--c0 → CO2-c0 + 3-oxohexadecanoyl-acp-c0 + ACP-c0 in the cytosol. Tetradecanoyl-[acyl-carrier protein]:malonyl-[acyl-carrier-protein] C-acyltransferase (decarboxylating) (EC 2.3.1.179, 2.3.1.41), encoded by NZ_KI912532_1_2278586_2280244 or NZ_KI912532_1_2698540_2699496 or NZ_KI912532_1_2701574_2702806 or NZ_KI912532_1_3248902_3250452 or NZ_KI912532_1_615450_613840 or NZ_KI912532_1_937636_936392. KEGG R04968; MetaNetX MNXR109257.
- NADP-c0 + R-3-hydroxypalmitoyl-acyl-carrierprotein--c0 ⇌ H+-c0 + NADPH-c0 + 3-oxohexadecanoyl-acp-c0 in the cytosol. (3R)-3-Hydroxypalmitoyl-[acyl-carrier-protein]:NADP+ oxidoreductase (EC 1.1.1.100), encoded by NZ_KI912532_1_1567951_1567211 or NZ_KI912532_1_2278586_2280244 or NZ_KI912532_1_2700445_2701182 or NZ_KI912532_1_3248902_3250452 or NZ_KI912532_1_615450_613840. KEGG R04543; MetaNetX MNXR94946.
- H+-c0 + NADH-c0 + (2E)-Dodecenoyl-[acp]-c0 → NAD-c0 + Dodecanoyl-ACP in the cytosol. Dodecanoyl-[acyl-carrier protein]:malonyl-CoA C-acyltransferase(decarboxylating, oxoacyl- and enoyl-reducing) (EC 1.3.1.9), encoded by NZ_KI912532_1_1936474_1935722 or NZ_KI912532_1_2278586_2280244 or NZ_KI912532_1_2784610_2785392 or NZ_KI912532_1_3248902_3250452 or NZ_KI912532_1_615450_613840. KEGG R04724; MetaNetX MNXR109080.
- H+-c0 + Dodecanoyl-ACP + Malonyl-acyl-carrierprotein--c0 → CO2-c0 + 3-oxotetradecanoyl-acp-c0 + ACP-c0 in the cytosol. dodecanoyl-[acyl-carrier-protein]:malonyl-[acyl-carrier-protein] C-acyltransferase (decarboxylating) (EC 2.3.1.179, 2.3.1.41), encoded by NZ_KI912532_1_2278586_2280244 or NZ_KI912532_1_2698540_2699496 or NZ_KI912532_1_2701574_2702806 or NZ_KI912532_1_3248902_3250452 or NZ_KI912532_1_615450_613840 or NZ_KI912532_1_937636_936392. KEGG R04726; MetaNetX MNXR109082.
- NADP-c0 + (R)-3-Hydroxytetradecanoyl-[acyl-carrier-protein]-c0 ⇌ H+-c0 + NADPH-c0 + 3-oxotetradecanoyl-acp-c0 in the cytosol. (3R)-3-Hydroxytetradecanoyl-[acyl-carrier-protein]:NADP+ oxidoreductase (EC 1.1.1.100), encoded by NZ_KI912532_1_1567951_1567211 or NZ_KI912532_1_2278586_2280244 or NZ_KI912532_1_2700445_2701182 or NZ_KI912532_1_3248902_3250452 or NZ_KI912532_1_615450_613840. KEGG R04566; MetaNetX MNXR94944.
- H+-c0 + NADH-c0 + (2E)-Octenoyl-[acp]-c0 → NAD-c0 + Octanoyl-ACP in the cytosol. Octanoyl-[acyl-carrier protein]:malonyl-CoA C-acyltransferase(decarboxylating, oxoacyl- and enoyl-reducing) (EC 1.3.1.9), encoded by NZ_KI912532_1_1936474_1935722 or NZ_KI912532_1_2278586_2280244 or NZ_KI912532_1_2784610_2785392 or NZ_KI912532_1_3248902_3250452 or NZ_KI912532_1_615450_613840. KEGG R04958; MetaNetX MNXR109249.
- H+-c0 + Octanoyl-ACP + Malonyl-acyl-carrierprotein--c0 → CO2-c0 + 3-oxodecanoyl-acp-c0 + ACP-c0 in the cytosol. Octanoyl-[acyl-carrier protein]:malonyl-[acyl-carrier-protein] C-acyltransferase (decarboxylating) (EC 2.3.1.179, 2.3.1.41), encoded by NZ_KI912532_1_2278586_2280244 or NZ_KI912532_1_2698540_2699496 or NZ_KI912532_1_2701574_2702806 or NZ_KI912532_1_3248902_3250452 or NZ_KI912532_1_615450_613840 or NZ_KI912532_1_937636_936392. KEGG R04960; MetaNetX MNXR109251.
- H+-c0 + NADPH-c0 + 3-oxodecanoyl-acp-c0 → NADP-c0 + (R)-3-Hydroxydecanoyl-[acyl-carrier protein]-c0 in the cytosol. (3R)-3-Hydroxydecanoyl-[acyl-carrier-protein]:NADP+ oxidoreductase (EC 1.1.1.100), encoded by NZ_KI912532_1_1567951_1567211 or NZ_KI912532_1_2278586_2280244 or NZ_KI912532_1_2700445_2701182 or NZ_KI912532_1_3248902_3250452 or NZ_KI912532_1_615450_613840. KEGG R04534; MetaNetX MNXR94941.
- (R)-3-Hydroxydecanoyl-[acyl-carrier protein]-c0 ⇌ H2O-c0 + (2E)-Decenoyl-[acp]-c0 in the cytosol. (3R)-3-Hydroxybutanoyl-[acyl-carrier-protein] hydro-lyase (EC 2.3.1.86), encoded by NZ_KI912532_1_2278586_2280244 or NZ_KI912532_1_2838980_2838549 or NZ_KI912532_1_3248902_3250452 or NZ_KI912532_1_615450_613840. KEGG R04535; MetaNetX MNXR94876.
- D-3-Hydroxyhexanoyl-[acp]-c0 ⇌ H2O-c0 + (2E)-Hexenoyl-[acp]-c0 in the cytosol. (3R)-3-Hydroxybutanoyl-[acyl-carrier-protein] hydro-lyase (EC 2.3.1.86), encoded by NZ_KI912532_1_2278586_2280244 or NZ_KI912532_1_2838980_2838549 or NZ_KI912532_1_3248902_3250452 or NZ_KI912532_1_615450_613840. KEGG R04954; MetaNetX MNXR94887.
- R-3-hydroxypalmitoyl-acyl-carrierprotein--c0 ⇌ H2O-c0 + (2E)-Hexadecenoyl-[acp]-c0 in the cytosol. (3R)-3-Hydroxypalmitoyl-[acyl-carrier-protein] hydro-lyase (EC 2.3.1.86), encoded by NZ_KI912532_1_2278586_2280244 or NZ_KI912532_1_2838980_2838549 or NZ_KI912532_1_3248902_3250452 or NZ_KI912532_1_615450_613840. KEGG R04544; MetaNetX MNXR94881.
- (R)-3-Hydroxytetradecanoyl-[acyl-carrier-protein]-c0 ⇌ H2O-c0 + (2E)-Tetradecenoyl-[acp]-c0 in the cytosol. (3R)-3-Hydroxypalmitoyl-[acyl-carrier-protein] hydro-lyase (EC 2.3.1.86), encoded by NZ_KI912532_1_2278586_2280244 or NZ_KI912532_1_2838980_2838549 or NZ_KI912532_1_3248902_3250452 or NZ_KI912532_1_615450_613840. KEGG R04568; MetaNetX MNXR94879.
- H2O-c0 + Dodecanoyl-ACP → H+-c0 + ACP-c0 + ddca in the cytosol. Dodecanoyl-[acyl-carrier-protein] hydrolase (EC 3.1.2.21), encoded by NZ_KI912532_1_143149_141098 or NZ_KI912532_1_2024829_2026937 or NZ_KI912532_1_224895_222478 or NZ_KI912532_1_2482969_2480840 or NZ_KI912532_1_2550256_2552613. KEGG R04014; MetaNetX MNXR108591.
- ATP-c0 + CoA-c0 + ddca → PPi-c0 + H+-c0 + AMP-c0 + Lauroyl-CoA-c0 in the cytosol. acyl-coenzyme A ligase (EC 6.2.1.3), encoded by NZ_KI912532_1_2278586_2280244 or NZ_KI912532_1_615450_613840. MetaNetX MNXR120051.
- H+-c0 + NADH-c0 + (2E)-Hexenoyl-[acp]-c0 → NAD-c0 + Hexanoyl-ACP in the cytosol. Hexanoyl-[acyl-carrier protein]:malonyl-CoA C-acyltransferase(decarboxylating, oxoacyl- and enoyl-reducing) (EC 1.3.1.9), encoded by NZ_KI912532_1_1936474_1935722 or NZ_KI912532_1_2278586_2280244 or NZ_KI912532_1_2784610_2785392 or NZ_KI912532_1_3248902_3250452 or NZ_KI912532_1_615450_613840. KEGG R04955; MetaNetX MNXR109246.
- H+-c0 + Hexanoyl-ACP + Malonyl-acyl-carrierprotein--c0 → CO2-c0 + 3-oxooctanoyl-acp-c0 + ACP-c0 in the cytosol. hexanoyl-[acyl-carrier protein]:malonyl-[acyl-carrier-protein] C-acyltransferase (decarboxylating) (EC 2.3.1.179, 2.3.1.41), encoded by NZ_KI912532_1_2278586_2280244 or NZ_KI912532_1_2698540_2699496 or NZ_KI912532_1_2701574_2702806 or NZ_KI912532_1_3248902_3250452 or NZ_KI912532_1_615450_613840 or NZ_KI912532_1_937636_936392. KEGG R04957; MetaNetX MNXR109248.
- NADP-c0 + (R)-3-Hydroxyoctanoyl-[acyl-carrier protein]-c0 ⇌ H+-c0 + NADPH-c0 + 3-oxooctanoyl-acp-c0 in the cytosol. (3R)-3-Hydroxyoctanoyl-[acyl-carrier-protein]:NADP+ oxidoreductase (EC 1.1.1.100), encoded by NZ_KI912532_1_1567951_1567211 or NZ_KI912532_1_2278586_2280244 or NZ_KI912532_1_2700445_2701182 or NZ_KI912532_1_3248902_3250452 or NZ_KI912532_1_615450_613840. KEGG R04536; MetaNetX MNXR94953.
- H+-c0 + NADH-c0 + (2E)-Decenoyl-[acp]-c0 → NAD-c0 + Decanoyl-ACP in the cytosol. Decanoyl-[acyl-carrier protein]:malonyl-CoA C-acyltransferase(decarboxylating, oxoacyl- and enoyl-reducing) (EC 1.3.1.9), encoded by NZ_KI912532_1_1936474_1935722 or NZ_KI912532_1_2278586_2280244 or NZ_KI912532_1_2784610_2785392 or NZ_KI912532_1_3248902_3250452 or NZ_KI912532_1_615450_613840. KEGG R04961; MetaNetX MNXR109252.
- H+-c0 + Decanoyl-ACP + Malonyl-acyl-carrierprotein--c0 → CO2-c0 + 3-oxododecanoyl-acp-c0 + ACP-c0 in the cytosol. Decanoyl-[acyl-carrier protein]:malonyl-[acyl-carrier-protein] C-acyltransferase (decarboxylating) (EC 2.3.1.179, 2.3.1.41), encoded by NZ_KI912532_1_2278586_2280244 or NZ_KI912532_1_2698540_2699496 or NZ_KI912532_1_2701574_2702806 or NZ_KI912532_1_3248902_3250452 or NZ_KI912532_1_615450_613840 or NZ_KI912532_1_937636_936392. KEGG R04963; MetaNetX MNXR109254.
- NADP-c0 + D-3-Hydroxydodecanoyl-[acp]-c0 ⇌ H+-c0 + NADPH-c0 + 3-oxododecanoyl-acp-c0 in the cytosol. (3R)-3-Hydroxydodecanoyl-[acyl-carrier-protein]:NADP+ oxidoreductase (EC 1.1.1.100), encoded by NZ_KI912532_1_1567951_1567211 or NZ_KI912532_1_2278586_2280244 or NZ_KI912532_1_2700445_2701182 or NZ_KI912532_1_3248902_3250452 or NZ_KI912532_1_615450_613840. KEGG R04964; MetaNetX MNXR94942.
- NADP-c0 + (R)-3-Hydroxybutanoyl-[acyl-carrier protein]-c0 ⇌ H+-c0 + NADPH-c0 + Acetoacetyl-ACP-c0 in the cytosol. (3R)-3-Hydroxybutanoyl-[acyl-carrier protein]:NADP+ oxidoreductase (EC 1.1.1.100), encoded by NZ_KI912532_1_1567951_1567211 or NZ_KI912532_1_2278586_2280244 or NZ_KI912532_1_2700445_2701182 or NZ_KI912532_1_3248902_3250452 or NZ_KI912532_1_615450_613840. KEGG R04533; MetaNetX MNXR94951.
- H+-c0 + Malonyl-acyl-carrierprotein--c0 + Acetyl-ACP-c0 → CO2-c0 + Acetoacetyl-ACP-c0 + ACP-c0 in the cytosol. Acyl-[acyl-carrier-protein]:malonyl-[acyl-carrier-protein] C-acyltransferase (decarboxylating) (EC 2.3.1.179, 2.3.1.41), encoded by NZ_KI912532_1_2278586_2280244 or NZ_KI912532_1_2698540_2699496 or NZ_KI912532_1_2701574_2702806 or NZ_KI912532_1_3248902_3250452 or NZ_KI912532_1_615450_613840 or NZ_KI912532_1_937636_936392. KEGG R04355; MetaNetX MNXR100912.
- H+-c0 + NADH-c0 + (2E)-Octadecenoyl-[acp]-c0 → NAD-c0 + Stearoyl-[acyl-carrier protein] in the cytosol. rxn07579 (EC 1.3.1.9), encoded by NZ_KI912532_1_1936474_1935722 or NZ_KI912532_1_2784610_2785392. KEGG R07765; MetaNetX MNXR111353.
- H2O-c0 + Stearoyl-[acyl-carrier protein] → H+-c0 + ACP-c0 + ocdca-c0 in the cytosol. RXN-9548 (EC 3.1.2.14), no gene assigned.
- H+-c0 + NADPH-c0 + 3-oxo-cis-dodec-5-enoyl-[acyl-carrier protein]-c0 ⇌ NADP-c0 + (R)-3-hydroxy-cis-dodec-5-enoyl-[acyl-carrier protein]-c0 in the cytosol. 3-oxoacyl-[acyl-carrier-protein] reductase (n-C12:1) (EC 1.1.1.100), encoded by NZ_KI912532_1_1567951_1567211 or NZ_KI912532_1_2700445_2701182.
- (R)-3-hydroxy-cis-dodec-5-enoyl-[acyl-carrier protein]-c0 → H2O-c0 + trans-3-cis-5-dodecenoyl-[acyl-carrier protein]-c0 in the cytosol. 3-hydroxyacyl-[acyl-carrier-protein] dehydratase (n-C12:1) (EC 4.2.1.59, 4.2.1.58, 4.2.1.60, 4.2.1.61), encoded by NZ_KI912532_1_2838980_2838549.
- R-3-hydroxypalmitoyl-acyl-carrierprotein--c0 ⇌ H2O-c0 + 2-Hexadecenoyl-[acyl-carrier protein] in the cytosol. (3R)-3-Hydroxypalmitoyl-[acyl-carrier protein] hydro-lyase (EC 4.2.1.59, 4.2.1.58, 4.2.1.60, 4.2.1.61), encoded by NZ_KI912532_1_2838980_2838549.
- (R)-3-Hydroxyacyl-[acyl-carrier protein]-c0 ⇌ H2O-c0 + But-2-enoyl-[acyl-carrier protein]-c0 in the cytosol. 3-hydroxyacyl-[acyl-carrier-protein] dehydratase (n-C4:0) (EC 4.2.1.59, 4.2.1.58, 4.2.1.60, 4.2.1.61), encoded by NZ_KI912532_1_2838980_2838549.
- H2O-c0 + Decanoyl-ACP → H+-c0 + ACP-c0 + Decanoate in the cytosol. fatty-acyl-ACP hydrolase (EC 3.1.2.14), no gene assigned. KEGG R08158; MetaNetX MNXR111735.
- ATP-c0 + CoA-c0 + Decanoate → PPi-c0 + H+-c0 + AMP-c0 + Decanoyl-CoA-c0 in the cytosol. fatty-acid--CoA ligase (decanoate), peroxisomal (EC 6.2.1.3), encoded by NZ_KI912532_1_2278586_2280244 or NZ_KI912532_1_615450_613840. MetaNetX MNXR118203.
- H+-c0 + NADPH-c0 + 3-oxo-cis-myristol-7-eoyl-[acyl-carrier protein]-c0 ⇌ NADP-c0 + (R)-3-hydroxy-cis-myristol-7-eoyl-[acyl-carrier protein]-c0 in the cytosol. 3-oxoacyl-[acyl-carrier-protein] reductase (n-C14:1) (EC 1.1.1.100), encoded by NZ_KI912532_1_1567951_1567211 or NZ_KI912532_1_2700445_2701182.
- (R)-3-hydroxy-cis-myristol-7-eoyl-[acyl-carrier protein]-c0 → H2O-c0 + trans-3-cis-7-myristoleoyl-[acyl-carrier protein]-c0 in the cytosol. 3-hydroxyacyl-[acyl-carrier-protein] dehydratase (n-C14:1) (EC 4.2.1.59, 4.2.1.58, 4.2.1.60, 4.2.1.61), encoded by NZ_KI912532_1_2838980_2838549.
- H2O-c0 + Myristoyl-ACP → H+-c0 + ACP-c0 + Myristic acid in the cytosol. fatty-acyl-ACP hydrolase (EC 3.1.2.14), no gene assigned. KEGG R08159; MetaNetX MNXR111736.
- ATP-c0 + CoA-c0 + Myristic acid → PPi-c0 + H+-c0 + AMP-c0 + Myristoyl-CoA-c0 in the cytosol. acyl-coenzyme A ligase (EC 6.2.1.3), encoded by NZ_KI912532_1_2278586_2280244 or NZ_KI912532_1_615450_613840.
- H+-c0 + NADPH-c0 + 3-oxo-cis-palm-9-eoyl-[acyl-carrier protein]-c0 ⇌ NADP-c0 + (R)-3-hydroxy-cis-palm-9-eoyl-[acyl-carrier protein]-c0 in the cytosol. 3-oxoacyl-[acyl-carrier-protein] reductase (n-C16:1) (EC 1.1.1.100), encoded by NZ_KI912532_1_1567951_1567211 or NZ_KI912532_1_2700445_2701182.
- (R)-3-hydroxy-cis-palm-9-eoyl-[acyl-carrier protein]-c0 → H2O-c0 + trans-3-cis-9-palmitoleoyl-[acyl-carrier protein]-c0 in the cytosol. 3-hydroxyacyl-[acyl-carrier-protein] dehydratase (n-C16:1) (EC 4.2.1.59, 4.2.1.58, 4.2.1.60, 4.2.1.61), encoded by NZ_KI912532_1_2838980_2838549.
- H2O-c0 + Octanoyl-ACP → H+-c0 + ACP-c0 + octanoate-c0 in the cytosol. fatty-acyl-ACP hydrolase (EC 3.1.2.14), no gene assigned. KEGG R08157; MetaNetX MNXR111734.
- H+-c0 + NADPH-c0 + 3-Oxooctadecanoyl-[acyl-carrier protein]-c0 ⇌ NADP-c0 + R-3-Hydroxyoctadecanoyl-acyl-carrierprotein--c0 in the cytosol. 3-oxoacyl-[acyl-carrier-protein] reductase (n-C18:0) (EC 1.1.1.100), encoded by NZ_KI912532_1_1567951_1567211 or NZ_KI912532_1_2700445_2701182.
- H+-c0 + NADPH-c0 + 3-oxo-cis-vacc-11-enoyl-[acyl-carrier protein]-c0 ⇌ NADP-c0 + (R)-3-hydroxy-cis-vacc-11-enoyl-[acyl-carrier protein]-c0 in the cytosol. 3-oxoacyl-[acyl-carrier-protein] reductase (n-C18:1) (EC 1.1.1.100), encoded by NZ_KI912532_1_1567951_1567211 or NZ_KI912532_1_2700445_2701182.
- (R)-3-hydroxy-cis-vacc-11-enoyl-[acyl-carrier protein]-c0 → H2O-c0 + trans-3-cis-11-vacceoyl-[acyl-carrier protein]-c0 in the cytosol. 3-hydroxyacyl-[acyl-carrier-protein] dehydratase (n-C18:1) (EC 4.2.1.59, 4.2.1.58, 4.2.1.60, 4.2.1.61), encoded by NZ_KI912532_1_2838980_2838549.
- H2O-c0 + Octadecanoyl-ACP → H+-c0 + ACP-c0 + ocdca-c0 in the cytosol. fatty-acyl-ACP hydrolase (EC 3.1.2.14), no gene assigned.
- H+-c0 + Malonyl-acyl-carrierprotein--c0 + cis-dec-3-enoyl-[acyl-carrier protein] → CO2-c0 + ACP-c0 + 3-oxo-cis-dodec-5-enoyl-[acyl-carrier protein]-c0 in the cytosol. 3-oxoacyl-[acyl-carrier-protein] synthase (n-C12:1) (EC 2.3.1.179, 2.3.1.41), encoded by NZ_KI912532_1_2701574_2702806 or NZ_KI912532_1_937636_936392.
- H+-c0 + Malonyl-acyl-carrierprotein--c0 + cis-dodec-5-enoyl-[acyl-carrier protein] → CO2-c0 + ACP-c0 + 3-oxo-cis-myristol-7-eoyl-[acyl-carrier protein]-c0 in the cytosol. 3-oxoacyl-[acyl-carrier-protein] synthase (n-C14:1) (EC 2.3.1.179, 2.3.1.41), encoded by NZ_KI912532_1_2701574_2702806 or NZ_KI912532_1_937636_936392.
- H+-c0 + Malonyl-acyl-carrierprotein--c0 + Tetradecenoyl-ACP → CO2-c0 + ACP-c0 + 3-oxo-cis-palm-9-eoyl-[acyl-carrier protein]-c0 in the cytosol. 3-oxoacyl-[acyl-carrier-protein] synthase (n-C16:1) (EC 2.3.1.179, 2.3.1.41), encoded by NZ_KI912532_1_2701574_2702806 or NZ_KI912532_1_937636_936392.
- H+-c0 + Malonyl-acyl-carrierprotein--c0 + Palmitoyl-ACP → CO2-c0 + ACP-c0 + 3-Oxooctadecanoyl-[acyl-carrier protein]-c0 in the cytosol. 3-oxoacyl-[acyl-carrier-protein] synthase (n-C18:0) (EC 2.3.1.179, 2.3.1.41), encoded by NZ_KI912532_1_2701574_2702806 or NZ_KI912532_1_937636_936392.
- H+-c0 + Malonyl-acyl-carrierprotein--c0 + Hexadecenoyl-ACP → CO2-c0 + ACP-c0 + 3-oxo-cis-vacc-11-enoyl-[acyl-carrier protein]-c0 in the cytosol. 3-oxoacyl-[acyl-carrier-protein] synthase (n-C18:1) (EC 2.3.1.179, 2.3.1.41), encoded by NZ_KI912532_1_2701574_2702806 or NZ_KI912532_1_937636_936392.
- H+-c0 + NADH-c0 + trans-3-cis-5-dodecenoyl-[acyl-carrier protein]-c0 ⇌ NAD-c0 + cis-dodec-5-enoyl-[acyl-carrier protein] in the cytosol. enoyl-[acyl-carrier-protein] reductase (NADH) (n-C12:1) (EC 1.3.1.9), encoded by NZ_KI912532_1_1936474_1935722 or NZ_KI912532_1_2784610_2785392.
- H+-c0 + NADH-c0 + trans-3-cis-7-myristoleoyl-[acyl-carrier protein]-c0 ⇌ NAD-c0 + Tetradecenoyl-ACP in the cytosol. enoyl-[acyl-carrier-protein] reductase (NADH) (n-C14:1) (EC 1.3.1.9), encoded by NZ_KI912532_1_1936474_1935722 or NZ_KI912532_1_2784610_2785392.
- H+-c0 + NADH-c0 + trans-3-cis-9-palmitoleoyl-[acyl-carrier protein]-c0 ⇌ NAD-c0 + Hexadecenoyl-ACP in the cytosol. enoyl-[acyl-carrier-protein] reductase (NADH) (n-C16:1) (EC 1.3.1.9), encoded by NZ_KI912532_1_1936474_1935722 or NZ_KI912532_1_2784610_2785392.
- H+-c0 + NADH-c0 + trans-3-cis-11-vacceoyl-[acyl-carrier protein]-c0 ⇌ NAD-c0 + Octadecenoyl-ACP in the cytosol. enoyl-[acyl-carrier-protein] reductase (NADH) (n-C18:1) (EC 1.3.1.9), encoded by NZ_KI912532_1_1936474_1935722 or NZ_KI912532_1_2784610_2785392.
- H+-c0 + NADH-c0 + (2E)-Hexadecenoyl-[acp]-c0 → NAD-c0 + Palmitoyl-ACP in the cytosol. trans hexadecenoyl-[acp] reductase (EC 1.3.1.9), encoded by NZ_KI912532_1_1936474_1935722 or NZ_KI912532_1_2784610_2785392. Closed in the default model.
- H+-c0 + Malonyl-acyl-carrierprotein--c0 → CO2-c0 + Acetyl-ACP-c0 in the cytosol. MALONYL-ACPDECARBOX-RXN (EC 2.3.1.179, 2.3.1.41), encoded by NZ_KI912532_1_2701574_2702806 or NZ_KI912532_1_937636_936392.
- ATP-c0 + CoA-c0 + ocdca-c0 → PPi-c0 + H+-c0 + AMP-c0 + strcoa-c0 in the cytosol. acyl-coenzyme A ligase (EC 6.2.1.3), encoded by NZ_KI912532_1_2278586_2280244 or NZ_KI912532_1_615450_613840. MetaNetX MNXR99164.
- ATP-c0 + CoA-c0 + octanoate-c0 → PPi-c0 + H+-c0 + AMP-c0 + Octanoyl-CoA-c0 in the cytosol. octanoyl-CoA ligase (EC 6.2.1.3), encoded by NZ_KI912532_1_2278586_2280244 or NZ_KI912532_1_615450_613840. MetaNetX MNXR99205.
- ATP-c0 + CoA-c0 + Palmitate-c0 → PPi-c0 + H+-c0 + AMP-c0 + Palmitoyl-CoA-c0 in the cytosol. Palmitate:CoA ligase (AMP-forming) (EC 6.2.1.3), encoded by NZ_KI912532_1_2278586_2280244 or NZ_KI912532_1_615450_613840. KEGG R01280; MetaNetX MNXR99153.
- ATP-c0 + CoA-c0 + fa12 → PPi-c0 + AMP-c0 + fa12coa in the cytosol. FACOAL170(anteiso) (EC 6.2.1.3), encoded by NZ_KI912532_1_2278586_2280244 or NZ_KI912532_1_615450_613840.
- ATP-c0 + CoA-c0 + fa11 → PPi-c0 + AMP-c0 + fa11coa in the cytosol. FACOAL170(ISO) (EC 6.2.1.3), encoded by NZ_KI912532_1_2278586_2280244 or NZ_KI912532_1_615450_613840.
- (R)-3-Hydroxybutanoyl-[acyl-carrier protein]-c0 → H2O-c0 + But-2-enoyl-[acyl-carrier protein]-c0 in the cytosol. (3R)-3-Hydroxybutanoyl-[acyl-carrier-protein] hydro-lyase (EC 4.2.1.59, 4.2.1.58, 4.2.1.60, 4.2.1.61), encoded by NZ_KI912532_1_2838980_2838549. KEGG R04428; MetaNetX MNXR94886.
- (R)-3-Hydroxyoctanoyl-[acyl-carrier protein]-c0 → H2O-c0 + (2E)-Octenoyl-[acp]-c0 in the cytosol. (3R)-3-Hydroxybutanoyl-[acyl-carrier-protein] hydro-lyase (EC 2.3.1.86), encoded by NZ_KI912532_1_2278586_2280244 or NZ_KI912532_1_2838980_2838549 or NZ_KI912532_1_3248902_3250452 or NZ_KI912532_1_615450_613840. KEGG R04537; MetaNetX MNXR94888.
- ATP-c0 [cytosol] + CoA-c0 [cytosol] + H+-e0 [extracellular] + Decanoate [extracellular] → PPi-c0 [cytosol] + 2 H+-c0 [cytosol] + AMP-c0 [cytosol] + Decanoyl-CoA-c0 [cytosol]. fatty-acid-CoA ligase (decanoate transport via vectoral Co-A coupling) (EC 6.2.1.3), encoded by NZ_KI912532_1_2278586_2280244 or NZ_KI912532_1_615450_613840.
- ATP-c0 [cytosol] + CoA-c0 [cytosol] + H+-e0 [extracellular] + ddca [extracellular] → PPi-c0 [cytosol] + 2 H+-c0 [cytosol] + AMP-c0 [cytosol] + Lauroyl-CoA-c0 [cytosol]. fatty-acid-CoA ligase (dodecanoate transport via vectoral Co-A coupling) (EC 6.2.1.3), encoded by NZ_KI912532_1_2278586_2280244 or NZ_KI912532_1_615450_613840.
- ATP-c0 [cytosol] + CoA-c0 [cytosol] + H+-e0 [extracellular] + Myristic acid [extracellular] → PPi-c0 [cytosol] + 2 H+-c0 [cytosol] + AMP-c0 [cytosol] + Myristoyl-CoA-c0 [cytosol]. fatty-acid-CoA ligase (tetradecanoate transport via vectoral Co-A coupling) (EC 6.2.1.3), encoded by NZ_KI912532_1_2278586_2280244 or NZ_KI912532_1_615450_613840.
- ATP-c0 [cytosol] + CoA-c0 [cytosol] + H+-e0 [extracellular] + tetradecenoate [extracellular] → PPi-c0 [cytosol] + H+-c0 [cytosol] + AMP-c0 [cytosol] + Tetradecenoyl-CoA [cytosol]. fatty-acid-CoA ligase (tetradecenoate transport via vectoral Co-A coupling) (EC 6.2.1.3), encoded by NZ_KI912532_1_2278586_2280244 or NZ_KI912532_1_615450_613840.
- ATP-c0 [cytosol] + CoA-c0 [cytosol] + H+-e0 [extracellular] + Palmitate-e0 [extracellular] → PPi-c0 [cytosol] + 2 H+-c0 [cytosol] + AMP-c0 [cytosol] + Palmitoyl-CoA-c0 [cytosol]. fatty-acid-CoA ligase (hexadecanoate transport via vectoral Co-A coupling) (EC 6.2.1.3), encoded by NZ_KI912532_1_2278586_2280244 or NZ_KI912532_1_615450_613840.
- ATP-c0 [cytosol] + CoA-c0 [cytosol] + H+-e0 [extracellular] + hexadecenoate [extracellular] → PPi-c0 [cytosol] + H+-c0 [cytosol] + AMP-c0 [cytosol] + Hexadecenoyl-CoA [cytosol]. fatty-acid-CoA ligase (hexadecenoate transport via vectoral Co-A coupling) (EC 6.2.1.3), encoded by NZ_KI912532_1_2278586_2280244 or NZ_KI912532_1_615450_613840.
- ATP-c0 [cytosol] + CoA-c0 [cytosol] + H+-e0 [extracellular] + ocdca-e0 [extracellular] → PPi-c0 [cytosol] + 2 H+-c0 [cytosol] + AMP-c0 [cytosol] + strcoa-c0 [cytosol]. fatty-acid-CoA ligase (octadecanoate transport via vectoral Co-A coupling) (EC 6.2.1.3), encoded by NZ_KI912532_1_2278586_2280244 or NZ_KI912532_1_615450_613840.
- ATP-c0 [cytosol] + CoA-c0 [cytosol] + H+-e0 [extracellular] + octadecenoate [extracellular] → PPi-c0 [cytosol] + H+-c0 [cytosol] + AMP-c0 [cytosol] + Octadecenoyl-CoA [cytosol]. fatty-acid-CoA ligase (octadecenoate transport via vectoral Co-A coupling) (EC 6.2.1.3), encoded by NZ_KI912532_1_2278586_2280244 or NZ_KI912532_1_615450_613840.
- ATP-c0 [cytosol] + CoA-c0 [cytosol] + H+-e0 [extracellular] + Hexanoate-e0 [extracellular] → PPi-c0 [cytosol] + 2 H+-c0 [cytosol] + AMP-c0 [cytosol] + Hexanoyl-CoA [cytosol]. fatty-acid-CoA ligase (hexanoate transport via vectoral Co-A coupling) (EC 6.2.1.3), encoded by NZ_KI912532_1_2278586_2280244 or NZ_KI912532_1_615450_613840.
- ATP-c0 [cytosol] + CoA-c0 [cytosol] + H+-e0 [extracellular] + octanoate-e0 [extracellular] → PPi-c0 [cytosol] + 2 H+-c0 [cytosol] + AMP-c0 [cytosol] + Octanoyl-CoA-c0 [cytosol]. fatty-acid-CoA ligase (octanoate transport via vectoral Co-A coupling) (EC 6.2.1.3), encoded by NZ_KI912532_1_2278586_2280244 or NZ_KI912532_1_615450_613840.

Genes: NZ_KI912532_1_2278586_2280244, NZ_KI912532_1_615450_613840, NZ_KI912532_1_1936474_1935722, NZ_KI912532_1_2784610_2785392, NZ_KI912532_1_3248902_3250452, NZ_KI912532_1_2838980_2838549, NZ_KI912532_1_1567951_1567211, NZ_KI912532_1_2700445_2701182, NZ_KI912532_1_2698540_2699496, NZ_KI912532_1_2701574_2702806, NZ_KI912532_1_937636_936392, NZ_KI912532_1_143149_141098, NZ_KI912532_1_2024829_2026937, NZ_KI912532_1_224895_222478, NZ_KI912532_1_2482969_2480840, NZ_KI912532_1_2550256_2552613